Organism: Prevotella corporis DSM 18810 = JCM 8529
Category: Metabolite Pathway / Metabolic
Propagated by homology from SMP0002125

Description:
The degradation of methylglyoxal starts with methylglyoxal being degraded by interacting with glutathione and a glyoxalase resulting in the release of a (R)-S-lactoylglutatione. This compound in turn reacts with a water molecule through a glyoxalase II resulting in the releas of glutathione, a hydrogen ion and an R-lactate. The R-lactate in turn reacts with an ubiquinone through a D-lactate dehydrogenase resulting in the release of an ubiquinol and a pyruvate which can then be incorporated the pyruvate metabolism

Pathway: Methylglyoxal Degradation I (SMP0345775)